Pantothenate and CoA biosynthesis in Pseudocoprococcus catus GD/7
Subsystem of Coprococcus_catus_GD/7_SEED_model (LuisSoares/MMinte), a genome-scale metabolic model of Pseudocoprococcus catus GD/7. It holds 12 reactions and 17 genes.
The model file names no subsystems; reactions are grouped by the subsystem or pathway that their identifiers have in BiGG, VMH, KEGG or MetaCyc, so a group may be only a fragment of its pathway.

- CoA + apo-ACP ⇌ Adenosine 3-5-bisphosphate + ACP in the cytosol_0. CoA:apo-[acyl-carrier-protein] pantetheinephosphotransferase (EC 2.7.8.-, 2.7.8.7), encoded by fig|717962.3.peg.1929 or fig|717962.3.peg.1928.
- ATP + PAN ⇌ ADP + H+ + 4-phosphopantothenate in the cytosol_0. ATP:pantothenate 4'-phosphotransferase (EC 2.7.1.33), encoded by fig|717962.3.peg.1884 or fig|717962.3.peg.1839 or RefSeq.717962.3.FP929038.CDS.212443.213243.fwd or RefSeq.717962.3.FP929038.CDS.212443.213243.fwd.
- 4-phosphopantothenate + L-Cysteine + ATP → 2 H+ + PPi + (R)-4'-Phosphopantothenoyl-L-cysteine + AMP in the cytosol_0. 4 Phosphopantothenate L cysteine ligase (EC 6.3.2.5, 6.3.2.51), encoded by unknown gene.
- ATP + N-Pantothenoylcysteine ⇌ ADP + H+ + (R)-4'-Phosphopantothenoyl-L-cysteine in the cytosol_0. ATP:pantothenate 4'-phosphotransferase (EC 2.7.1.33), encoded by RefSeq.717962.3.FP929038.CDS.212443.213243.fwd.
- H+ + (R)-4'-Phosphopantothenoyl-L-cysteine → CO2 + Phosphopantetheine in the cytosol_0. N-[(R)-4'-Phosphopantothenoyl]-L-cysteine carboxy-lyase (EC 4.1.1.36), encoded by fig|717962.3.peg.599.
- ATP + Phosphopantetheine ⇌ PPi + Dephospho-CoA in the cytosol_0. ATP:pantetheine-4'-phosphate adenylyltransferase (EC 2.7.7.3), encoded by fig|717962.3.peg.1549.
- ATP + Dephospho-CoA → ADP + CoA + H+ in the cytosol_0. ATP:dephospho-CoA 3'-phosphotransferase (EC 2.7.1.24), encoded by fig|717962.3.peg.1717 or RefSeq.717962.3.FP929038.CDS.1948401.1948994.fwd.
- ATP + Pantetheine ⇌ ADP + H+ + Phosphopantetheine in the cytosol_0. ATP:pantothenate 4'-phosphotransferase (EC 2.7.1.33, 2.7.1.34), encoded by RefSeq.717962.3.FP929038.CDS.212443.213243.fwd.
- NADP + Pantoate ⇌ NADPH + H+ + 2-Dehydropantoate in the cytosol_0. Pantoate NADP 2 oxidoreductase (EC 1.1.1.169), encoded by (fig|717962.3.peg.3293 or RefSeq.717962.3.FP929038.CDS.3483607.3484623.fwd) or (fig|717962.3.peg.2591 or fig|717962.3.peg.3061 or RefSeq.717962.3.FP929038.CDS.2739638.2740651.fwd) or (fig|717962.3.peg.2591 or fig|717962.3.peg.3061 or RefSeq.717962.3.FP929038.CDS.2739638.2740651.fwd).
- H2O + 3-Methyl-2-oxobutanoate + 5-10-Methylenetetrahydrofolate ⇌ Tetrahydrofolate + 2-Dehydropantoate in the cytosol_0. 5 10 Methylenetetrahydrofolate 3 methyl 2 oxobutanoate hydroxymethyltransferase (EC 2.1.2.11), encoded by fig|717962.3.peg.1410.
- NADPH + H+ + ALCTT ⇌ NADP + 2,3-Dihydroxy-isovalerate in the cytosol_0. 2,3-Dihydroxy-3-methylbutanoate:NADP+ oxidoreductase (isomerizing) (EC 1.1.1.86), encoded by (fig|717962.3.peg.3293 or RefSeq.717962.3.FP929038.CDS.3483607.3484623.fwd) or (fig|717962.3.peg.3293 or RefSeq.717962.3.FP929038.CDS.3483607.3484623.fwd).
- 2,3-Dihydroxy-isovalerate → H2O + 3-Methyl-2-oxobutanoate in the cytosol_0. 2,3-Dihydroxy-3-methylbutanoate hydro-lyase (EC 4.2.1.9), encoded by fig|717962.3.peg.3297 or RefSeq.717962.3.FP929038.CDS.3488910.3490580.fwd.